# Cardiolipin Biosynthesis CL(15:0/15:0/16:0/i-20:0) (SMP0278760)

Organism: Mus musculus
Category: Metabolite Pathway / Metabolic

## Summary
Cardiolipin (CL) is an important component of the inner mitochondrial membrane where it constitutes about 20% of the total lipid composition. It is essential for the optimal function of numerous enzymes that are involved in mitochondrial energy metabolism (Wikipedia). Cardiolipin biosynthesis occurs mainly in the mitochondria, but there also exists an alternative synthesis route for CDP-diacylglycerol that takes place in the endoplasmic reticulum. This second route may supplement this pathway. All membrane-localized enzymes are coloured dark green in the image. First, dihydroxyacetone phosphate (or glycerone phosphate) from glycolysis is used by the cytosolic enzyme glycerol-3-phosphate dehydrogenase [NAD(+)] to synthesize sn-glycerol 3-phosphate. Second, the mitochondrial outer membrane enzyme glycerol-3-phosphate acyltransferase esterifies an acyl-group to the sn-1 position of sn-glycerol 3-phosphate to form 1-acyl-sn-glycerol 3-phosphate (lysophosphatidic acid or LPA). Third, the enzyme 1-acyl-sn-glycerol-3-phosphate acyltransferase converts LPA into phosphatidic acid (PA or 1,2-diacyl-sn-glycerol 3-phosphate) by esterifying an acyl-group to the sn-2 position of the glycerol backbone. PA is then transferred to the inner mitochondrial membrane to continue cardiolipin synthesis. Fourth, magnesium-dependent phosphatidate cytidylyltransferase catalyzes the conversion of PA into CDP-diacylglycerol. Fifth, CDP-diacylglycerol--glycerol-3-phosphate 3-phosphatidyltransferase synthesizes phosphatidylglycerophosphate (PGP). Sixth, phosphatidylglycerophosphatase and protein-tyrosine phosphatase dephosphorylates PGP to form phosphatidylglycerol (PG). Last, cardiolipin synthase catalyzes the synthesis of cardiolipin by transferring a phosphatidyl group from a second CDP-diacylglycerol to PG. It requires a divalent metal cation cofactor.

## Proteins
Glycerol-3-phosphate dehydrogenase [NAD(+)], cytoplasmic (Gpd1, P13707); Glycerol-3-phosphate dehydrogenase [NAD(+)], cytoplasmic (Gpd1, Q5DTS5); 1-Acyl-sn-glycerol-3-phosphate acyltransferase epsilon (Agpat5, Q9D1E8); 1-acyl-sn-glycerol-3-phosphate acyltransferase epsilon (Agpat5, Q8CGN6); Phosphatidate cytidylyltransferase 2 (Cds2, Q99L43); Phosphatidate cytidylyltransferase 2 (Cds2, Q6NSU1); CDP-diacylglycerol--glycerol-3-phosphate 3-phosphatidyltransferase, mitochondrial (Pgs1, Q8BHF7); CDP-diacylglycerol--glycerol-3-phosphate 3-phosphatidyltransferase, mitochondrial (Pgs1, Q8R4R7); Phosphatidylglycerophosphatase and protein-tyrosine phosphatase 1 (Ptpmt1, Q66GT5); Phosphatidylglycerophosphatase and protein-tyrosine phosphatase 1 (Ptpmt1, Q9D622); Glycerol-3-phosphate acyltransferase; Cardiolipin synthase

## Genes in the diagram
Gpam, Crls1

## Metabolites
CDP-DG(15:0/15:0); Coenzyme A; Cytidine monophosphate; Cytidine triphosphate; Dihydroxyacetone phosphate; Glycerol 3-phosphate; Hydrogen Ion; LysoPA(15:0/0:0); NAD; NADH; PA(15:0/15:0); Pentadecanoyl-CoA; PG(16:0/16:0); PGP(15:0/15:0); Phosphate; Pyrophosphate; Water

## Reactions among these elements
1. Dihydroxyacetone phosphate + NADH => Glycerol 3-phosphate + NAD; enzyme: Glycerol-3-phosphate dehydrogenase [NAD(+)], cytoplasmic (Gpd1)
2. CDP-DG(15:0/15:0) + Glycerol 3-phosphate => PGP(15:0/15:0) + Cytidine monophosphate; enzyme: CDP-diacylglycerol--glycerol-3-phosphate 3-phosphatidyltransferase, mitochondrial
3. Pentadecanoyl-CoA + Glycerol 3-phosphate => Coenzyme A + LysoPA(15:0/0:0); enzyme: Glycerol-3-phosphate acyltransferase (Gpam), glycerol-3-phosphate acyltransferase
4. LysoPA(15:0/0:0) + Pentadecanoyl-CoA => Coenzyme A + PA(15:0/15:0); enzyme: 1-Acyl-sn-glycerol-3-phosphate acyltransferase epsilon

## References
PMID 3027100, PMID 3755721, PMID 3015943, PMID 1721057, PMID 16682971, PMID 16141072